One subsystem of NM10 (wtscott31/megasphaera-mjr8396c-gem), a genome-scale metabolic model of an organism or community that the file does not name: 7 reactions and 1 gene.

- H2O + NAD + p-Hydroxybenzaldehyde ⇌ 2 H+ + NADH + 4-Hydroxybenzoate in the cytosol. 4-hydroxybenzaldehyde:NAD+ oxidoreductase (EC 1.2.1.28), encoded by APHY01000022_1_105. KEGG R01293; MetaNetX MNXR105209.
- H2O + NAD + Benzaldehyde ⇌ 2 H+ + NADH + Benzoate in the cytosol. Benzaldehyde:NAD+ oxidoreductase (EC 1.2.1.29), encoded by APHY01000022_1_105. KEGG R01419, R01486; MetaNetX MNXR96365.
- H2O + NADP + p-Tolualdehyde ⇌ 2 H+ + NADPH + Toluate in the cytosol. p-Methylbenzaldehyde:NADP+ oxidoreductase (EC 1.2.1.28), no gene assigned. KEGG R05289; MetaNetX MNXR109459.
- H2O + NADP + o-Tolualdehyde ⇌ 2 H+ + NADPH + o-Toluate in the cytosol. rxn03934 (EC 1.2.1.28), no gene assigned. KEGG R05663; MetaNetX MNXR109745.
- H2O + NADP + m-Tolualdehyde ⇌ 2 H+ + NADPH + m-toluate in the cytosol. rxn03935 (EC 1.2.1.28), no gene assigned. KEGG R05664; MetaNetX MNXR109746.
- H2O + NAD + m-Tolualdehyde ⇌ 2 H+ + NADH + m-toluate in the cytosol. Benzaldehyde dehydrogenase (EC 1.2.1.28), no gene assigned. MetaNetX MNXR94915.
- H2O + NAD + 3-Hydroxybenzaldehyde ⇌ 2 H+ + NADH + 3-Hydroxybenzoate in the cytosol. 3-hydroxybenzaldehyde:NAD+ oxidoreductase (EC 1.2.1.28), encoded by APHY01000022_1_105. KEGG R07667; MetaNetX MNXR111262.

Subsystem: 1,3-dimethylbenzene degradation to 3-methylbenzoate